Pyruvate metabolism in Melissococcus plutonius (strain DAT561)
Subsystem of Path2Models BMID000000141279, a genome-scale metabolic model of Melissococcus plutonius (strain DAT561). It holds 19 reactions and 20 genes.
The model assigns no subsystems; reactions are grouped by the KEGG pathway of their KEGG reaction, so a group may be only a fragment of its pathway. Arrows are two-way because the pipeline did not curate directions.

1. (R)-S-Lactoylglutathione methylglyoxal-lyase (isomerizing), EC 4.4.1.5
   methylglyoxal + glutathione <-> (R)-S-lactoylglutathionate(1-)  (intracellular)
   Genes: MPD5_0937

2. Acetyl-CoA:carbon-dioxide ligase (ADP-forming), EC 6.4.1.2
   H(+) + malonyl-CoA(5-) + ADP + phosphate <-> acetyl-CoA(4-) + ATP + bicarbonate  (intracellular)
   Genes: MPD5_1338 or MPD5_1339 or MPD5_1340 or MPD5_1342

3. acetyl-CoA:enzyme N6-(dihydrolipoyl)lysine S-acetyltransferase, EC 2.3.1.12
   dihydrolipoylprotein + acetyl-CoA(4-) <-> CoA + [Dihydrolipoyllysine-residue acetyltransferase] S-acetyldihydrolipoyllysine  (intracellular)
   Genes: MPD5_0996 or MPD5_0995 or MPD5_0997 or MPD5_0998

4. R03270, EC 1.2.4.1
   H(+) + [Dihydrolipoyllysine-residue acetyltransferase] S-acetyldihydrolipoyllysine + Thiamine diphosphate <-> 2-Hydroxyethyl-ThPP + Enzyme N6-(lipoyl)lysine  (intracellular)
   Genes: MPD5_0997 or MPD5_0998 or MPD5_0995 or MPD5_0996

5. pyruvate:thiamin diphosphate acetaldehydetransferase (decarboxylating), EC 1.2.4.1, 2.2.1.6, 4.1.1.1
   H(+) + H(+) + pyruvate + Thiamine diphosphate <-> CO(2) + 2-Hydroxyethyl-ThPP  (intracellular)
   Genes: MPD5_0997 or MPD5_0998 or MPD5_0995 or MPD5_0996

6. (S)-malate:NAD+ oxidoreductase (decarboxylating), EC 1.1.1.38, 1.1.1.39, 1.1.1.40, 4.1.1.3
   NAD(+) + (S)-malate <-> NADH(2-) + CO(2) + pyruvate  (intracellular)
   Genes: MPD5_1778

7. Pyruvate:oxygen 2-oxidoreductase (phosphorylating), EC 1.2.3.3
   H(+) + pyruvate + dioxygen + phosphate <-> CO(2) + hydrogen peroxide + acetyl phosphate(2-)  (intracellular)
   Genes: MPD5_0762

8. acetyl-CoA:phosphate acetyltransferase, EC 2.3.1.8
   CoA + acetyl phosphate(2-) <-> acetyl-CoA(4-) + phosphate  (intracellular)
   Genes: MPD5_1203

9. acetaldehyde:NAD+ oxidoreductase (CoA-acetylating), EC 1.2.1.10
   H(+) + NADH(2-) + acetyl-CoA(4-) <-> CoA + acetaldehyde + NAD(+)  (intracellular)
   Genes: MPD5_1237

10. (S)-Lactate:NAD+ oxidoreductase, EC 1.1.1.27
   H(+) + NADH(2-) + pyruvate <-> (S)-lactate + NAD(+)  (intracellular)
   Genes: MPD5_0242

11. (S)-Lactate:ferricytochrome-c 2-oxidoreductase, EC 1.1.2.3
   2 H(+) + pyruvate + 2 ferrocytochrome c <-> (S)-lactate + 2 ferricytochrome c  (intracellular)
   Genes: MPD5_0242

12. (S)-Lactate:oxaloacetate oxidoreductase, EC 1.1.99.7
   pyruvate + (S)-malate <-> (S)-lactate + oxaloacetate  (intracellular)
   Genes: MPD5_0242

13. enzyme N6-(dihydrolipoyl)lysine:NAD+ oxidoreductase, EC 1.8.1.4
   H(+) + NADH(2-) + Enzyme N6-(lipoyl)lysine <-> dihydrolipoylprotein + NAD(+)  (intracellular)
   Genes: MPD5_0995 or MPD5_0996 or MPD5_0997 or MPD5_0998

14. (R)-Lactate:NAD+ oxidoreductase, EC 1.1.1.28
   H(+) + NADH(2-) + pyruvate <-> (R)-lactate + NAD(+)  (intracellular)
   Genes: MPD5_0158

15. Acetyl-CoA:formate C-acetyltransferase, EC 1.97.1.4, 2.3.1.54
   CoA + pyruvate <-> acetyl-CoA(4-) + formate  (intracellular)
   Genes: MPD5_0188 or MPD5_0838 or MPD5_0995 or MPD5_0996 or MPD5_0997 or MPD5_0998

16. pyruvate:ferredoxin 2-oxidoreductase (CoA-acetylating), EC 1.2.7.-, 1.2.7.1
   H(+) + CO(2) + reduced ferredoxin + acetyl-CoA(4-) <-> CoA + oxidized ferredoxin + pyruvate  (intracellular)
   Genes: MPD5_0188 or MPD5_0838 or MPD5_0995 or MPD5_0996 or MPD5_0997 or MPD5_0998 or MPD5_1105

17. ATP:acetate phosphotransferase, EC 2.7.2.1, 2.7.2.15
   acetyl phosphate(2-) + ADP <-> acetate + ATP  (intracellular)
   Genes: MPD5_0574

18. Acetyl phosphate phosphohydrolase, EC 3.6.1.7
   H2O + acetyl phosphate(2-) <-> H(+) + acetate + phosphate  (intracellular)
   Genes: MPD5_0733

19. diphosphate:acetate phosphotransferase, EC 2.7.2.12
   acetyl phosphate(2-) + phosphate <-> diphosphate(3-) + acetate  (intracellular)
   Genes: MPD5_0574

Genes: MPD5_0997, MPD5_0998, MPD5_0995, MPD5_0996, MPD5_0242, MPD5_1237, MPD5_1203, MPD5_0574, MPD5_0937, MPD5_0158, MPD5_1778, MPD5_0188, MPD5_0838, MPD5_0762, MPD5_1338, MPD5_1339, MPD5_1340, MPD5_1342, MPD5_0733, MPD5_1105